One subsystem of GCF_964063155.1_Pediococcus_parvulus_IOEB-9646_protein_gapfilled_noO2_appliedMedium (Shinzen31/models_gapfilled), a genome-scale metabolic model of an organism or community that the file does not name: 77 reactions and 82 genes.
The model file names no subsystems; reactions are grouped by the subsystem or pathway that their identifiers have in BiGG, VMH, KEGG or MetaCyc, so a group may be only a fragment of its pathway.

- H2O [cytosol] + ATP [cytosol] + Cobinamide [extracellular space] <=> ADP [cytosol] + Phosphate [cytosol] + H+ [cytosol] + Cobinamide [cytosol]. Cobinamide transport via ABC system (EC 7.6.2.g), no gene assigned.
- crotonobetaine [extracellular space] + H2O [cytosol] + ATP [cytosol] => crotonobetaine [cytosol] + ADP [cytosol] + Phosphate [cytosol] + H+ [cytosol]. Crotono-betaine ABC transport, encoded by WP_367366079.1 and WP_367366079.1 and WP_367366078.1.
- Heme [cytosol] + H2O [cytosol] + ATP [cytosol] <=> Heme [extracellular space] + ADP [cytosol] + Phosphate [cytosol] + H+ [cytosol]. heme-transporting ATPase (EC 3.6.3.41), no gene assigned.
- Thiamin [extracellular space] + H2O [cytosol] + ATP [cytosol] => Thiamin [cytosol] + ADP [cytosol] + Phosphate [cytosol] + H+ [cytosol]. thiamine transport via ABC system (EC 7.6.2.p), encoded by WP_068806150.1 or WP_068806157.1 or WP_068806153.1.
- H+ [extracellular space] + Thiamin [extracellular space] <=> H+ [cytosol] + Thiamin [cytosol]. Thiamine transporter, encoded by WP_068806471.1.
- Phosphoenolpyruvate [cytosol] + Salicin [extracellular space] <=> Salicin-6P [cytosol] + Pyruvate [cytosol]. salicin transport via PEP:Pyr PTS, encoded by WP_367365846.1.
- D-Fructose [extracellular space] + Phosphoenolpyruvate [cytosol] <=> D-fructose-6-phosphate [cytosol] + Pyruvate [cytosol]. Fructose transport via PEP:Pyr PTS (f6p generating) (periplasm), encoded by WP_367365548.1 or WP_367365547.1 or WP_367365546.1.
- D-Mannose [extracellular space] + Phosphoenolpyruvate [cytosol] <=> D-mannose-6-phosphate [cytosol] + Pyruvate [cytosol]. D-mannose transport via PEP:Pyr PTS, encoded by WP_068806240.1 or WP_057784541.1 or WP_367365548.1 or WP_367365547.1 or WP_068806234.1 or WP_367365652.1 or WP_367365546.1 or WP_367365846.1 or WP_068806240.1 or WP_367365543.1 or WP_057784541.1.
- Dulcose [extracellular space] + Phosphoenolpyruvate [cytosol] <=> Pyruvate [cytosol] + Galactitol 1-phosphate [cytosol]. Galactitol transport via PEP:Pyr PTS, encoded by WP_367365804.1 or WP_367365805.1 or WP_367365846.1.
- N-Acetylmuramate [extracellular space] + Phosphoenolpyruvate [cytosol] <=> MurNAc 6-phosphate [cytosol] + Pyruvate [cytosol]. N-acetylmuramate transport via PEP:Pyr PTS (periplasm), encoded by WP_260267674.1 or WP_260267674.1.
- CELB [extracellular space] + Phosphoenolpyruvate [cytosol] <=> cellobiose 6-phoshate [cytosol] + Pyruvate [cytosol]. cellobiose transport via PEP:Pyr PTS, encoded by WP_367365580.1 or WP_057783668.1 or WP_367365515.1 or WP_068808177.1 or WP_367365555.1 or WP_229923095.1 or WP_367365578.1 or WP_057783362.1 or WP_260267149.1.
- GLUM [extracellular space] + Phosphoenolpyruvate [cytosol] <=> Pyruvate [cytosol] + D-Glucosamine phosphate [cytosol]. D-glucosamine transport via PEP:Pyr PTS, encoded by WP_367365846.1.
- TRHL [extracellular space] + Phosphoenolpyruvate [cytosol] <=> Trehalose 6-phosphate [cytosol] + Pyruvate [cytosol]. trehalose transport via PEP:Pyr PTS, encoded by WP_367365846.1.
- N-Acetyl-D-glucosamine [extracellular space] + Phosphoenolpyruvate [cytosol] <=> Pyruvate [cytosol] + N-Acetyl-D-glucosamine 6-phosphate [cytosol]. N-Acetyl-D-glucosamine transport via PEP:Pyr PTS, encoded by WP_367365846.1.
- Phosphoenolpyruvate [cytosol] + D-Fructose [extracellular space] <=> Pyruvate [cytosol] + D-fructose-1-phosphate [cytosol]. D-fructose transport via PEP:Pyr PTS, encoded by WP_367365734.1 or WP_367365559.1 or WP_367365734.1 or WP_367365559.1 or WP_367365846.1 or WP_367365734.1 or WP_367365559.1.
- D-Mannitol [extracellular space] + Phosphoenolpyruvate [cytosol] <=> D-mannitol-1-phosphate [cytosol] + Pyruvate [cytosol]. mannitol transport via PEP:Pyr PTS, encoded by WP_367365846.1.
- Phosphoenolpyruvate [cytosol] + Maltose [extracellular space] <=> maltose-6-phosphate [cytosol] + Pyruvate [cytosol]. maltose transport via PEP:Pyr PTS, encoded by WP_367365846.1.
- LACT [extracellular space] + Phosphoenolpyruvate [cytosol] <=> Lactose-6-phosphate [cytosol] + Pyruvate [cytosol]. Lactose transport via PEP:Pyr PTS, encoded by WP_068806532.1 or WP_367366063.1 or WP_367366063.1.
- Sorbitol [extracellular space] + Phosphoenolpyruvate [cytosol] <=> Sorbitol 6-phosphate [cytosol] + Pyruvate [cytosol]. D-sorbitol transport via PEP:Pyr PTS (periplasm), encoded by WP_367365846.1.
- D-Glucose [extracellular space] + Phosphoenolpyruvate [cytosol] <=> Pyruvate [cytosol] + D-glucose-6-phosphate [cytosol]. D-glucose transport via PEP:Pyr PTS, encoded by WP_367365846.1 or WP_057774159.1 or WP_367365557.1.
- Sucrose [extracellular space] + Phosphoenolpyruvate [cytosol] <=> 6-Phosphosucrose [cytosol] + Pyruvate [cytosol]. sucrose transport via PEP:Pyr PTS, encoded by WP_367365846.1.
- Ursin [extracellular space] + Phosphoenolpyruvate [cytosol] <=> Pyruvate [cytosol] + Arbutin-6P [cytosol]. arbutin transport via PEP:Pyr PTS, encoded by WP_367365846.1.
- H+ [extracellular space] + D-Alanine [extracellular space] <=> H+ [cytosol] + D-Alanine [cytosol]. D-alanine transport via proton symport (EC 2.A.3.1.-), encoded by WP_057784795.1 or WP_057784795.1.
- Carnitine [extracellular space] + H+ [extracellular space] <=> Carnitine [cytosol] + H+ [cytosol]. L-carnitine outward transport (H+ antiport), encoded by WP_367366113.1.
- Mn2+ [extracellular space] + H+ [extracellular space] => Mn2+ [cytosol] + H+ [cytosol]. manganese transport in via proton symport (EC 2.A.55.-.-), encoded by WP_068807977.1 or WP_367366114.1.
- 2 Cl- [extracellular space] + H+ [cytosol] <=> 2 Cl- [cytosol] + H+ [extracellular space]. Chloride/proton antiport, encoded by WP_068808238.1.
- Co2+ [cytosol] <=> Co2+ [extracellular space]. cobalt (Co+2) transport via diffusion (extracellular to periplasm), encoded by WP_057783259.1.
- CO2 [extracellular space] <=> CO2 [cytosol]. CO2 transporter via diffusion, no gene assigned.
- Ca2+ [cytosol] + H2O [cytosol] + ATP [cytosol] <=> Ca2+ [extracellular space] + ADP [cytosol] + Phosphate [cytosol] + H+ [cytosol]. calcium efflux  via ABC system (EC 3.6.3.-, 3.6.3.8, 7.2.2.h), no gene assigned.
- K+ [extracellular space] <=> K+ [cytosol]. Potassium uptake (EC 1.A.1.-.-), encoded by WP_057783684.1.
- Maltose [extracellular space] + H2O [cytosol] + ATP [cytosol] => ADP [cytosol] + Phosphate [cytosol] + H+ [cytosol] + Maltose [cytosol]. Maltose-ABC transport (EC 3.6.3.18, 3.6.3.19, 3.A.1.1.-), encoded by WP_367365568.1 or WP_367365569.1.
- Cd2+ [cytosol] + H+ [extracellular space] + K+ [extracellular space] <=> Cd2+ [extracellular space] + H+ [cytosol] + K+ [cytosol]. cadminum transport out via antiport, encoded by WP_367365931.1.
- Riboflavin [extracellular space] + H+ [extracellular space] <=> H+ [cytosol] + Riboflavin [cytosol]. riboflavin transport in via proton symport, encoded by WP_068805670.1.
- L-Glutamine [extracellular space] + H2O [cytosol] + ATP [cytosol] => ADP [cytosol] + Phosphate [cytosol] + L-Glutamine [cytosol] + H+ [cytosol]. ATP phosphohydrolase (polar-amino-acid-importing) (EC 3.6.3.21, 7.4.2.1), encoded by WP_068807670.1.
- XAN [extracellular space] + H+ [extracellular space] <=> H+ [cytosol] + XAN [cytosol]. Xanthine ion-coupled transport (EC 2.A.40.-.-), encoded by WP_260274771.1 or WP_229923038.1.
- Ubiquinone-8 [cytosol] <=> Ubiquinone-8 [extracellular space]. -, no gene assigned.
- Na+ [extracellular space] + H+ [cytosol] <=> Na+ [cytosol] + H+ [extracellular space]. Proton sodium antiport, encoded by WP_317762973.1 or WP_367365762.1 or WP_367365977.1 or WP_317762973.1 or WP_367365762.1 or WP_367365977.1 or WP_367366076.1.
- Choline sulfate [extracellular space] + H2O [cytosol] + ATP [cytosol] => Choline sulfate [cytosol] + ADP [cytosol] + Phosphate [cytosol] + H+ [cytosol]. Choline ABC transport, encoded by WP_367366127.1.
- Choline [extracellular space] + H2O [cytosol] + ATP [cytosol] => Choline [cytosol] + ADP [cytosol] + Phosphate [cytosol] + H+ [cytosol]. choline transport via ABC system, encoded by WP_068807362.1 or WP_057783496.1 or WP_068807359.1 or WP_367366127.1.
- H+ [extracellular space] + Choline [extracellular space] <=> H+ [cytosol] + Choline [cytosol]. choline transport via proton symport (periplasm), encoded by WP_367366113.1.
- Uracil [extracellular space] + H+ [extracellular space] <=> H+ [cytosol] + Uracil [cytosol]. Uracil permease (EC 2.A.40.-.-), encoded by WP_068804931.1 or WP_068806471.1 or WP_068804931.1.
- D-Serine [extracellular space] + H+ [extracellular space] <=> H+ [cytosol] + D-Serine [cytosol]. D-serine transport via proton symport (EC 2.A.3.1.-), encoded by WP_057784795.1.
- O2 [extracellular space] <=> O2 [cytosol]. O2 transport via diffusion, no gene assigned.
- Butyro-betaine [extracellular space] + H2O [cytosol] + ATP [cytosol] => Butyro-betaine [cytosol] + ADP [cytosol] + Phosphate [cytosol] + H+ [cytosol]. Butyro-betaine ABC transport, encoded by WP_367366079.1 and WP_367366079.1 and WP_367366078.1.
- H2S2O3 [cytosol] <=> H2S2O3 [extracellular space]. thiosulfate transport via diffusion (extracellular to periplasm), no gene assigned.
- BIOT [extracellular space] + H2O [cytosol] + ATP [cytosol] => BIOT [cytosol] + ADP [cytosol] + Phosphate [cytosol] + H+ [cytosol]. Biotin ABC transporter, no gene assigned.
- L-Methionine S-oxide [extracellular space] + H2O [cytosol] + ATP [cytosol] => ADP [cytosol] + Phosphate [cytosol] + H+ [cytosol] + L-Methionine S-oxide [cytosol]. L-methionine S-oxide transport via ABC system, encoded by (WP_068807136.1 or WP_057783842.1) and (WP_068807139.1 or WP_068808094.1).
- L-Methionine [extracellular space] + H2O [cytosol] + ATP [cytosol] => ADP [cytosol] + Phosphate [cytosol] + L-Methionine [cytosol] + H+ [cytosol]. nonpolar-amino-acid-transporting ATPase (EC 3.6.3.22), encoded by ((WP_068807136.1 or WP_057783842.1) and (WP_068807139.1 or WP_068808094.1)) or WP_068808097.1 or WP_068807134.1.
- D-Methionine [extracellular space] + H2O [cytosol] + ATP [cytosol] => D-Methionine [cytosol] + ADP [cytosol] + Phosphate [cytosol] + H+ [cytosol]. D-methionine transport via ABC system (EC 7.4.2.j), encoded by (WP_068807136.1 or WP_057783842.1) and (WP_068807139.1 or WP_068808094.1).
- L-Lysine [extracellular space] + H+ [extracellular space] <=> L-Lysine [cytosol] + H+ [cytosol]. L-lysine transport in via proton symport (periplasm), encoded by WP_057782436.1.
- Gly-Cys [extracellular space] + H2O [cytosol] + ATP [cytosol] => ADP [cytosol] + Phosphate [cytosol] + H+ [cytosol] + Gly-Cys [cytosol]. Gly-Cys ABC transporters (EC 3.A.1.5.-), encoded by WP_367365987.1 or WP_068806833.1 or WP_068807678.1 or WP_157077546.1.
- H2O [cytosol] + ATP [cytosol] + BET [extracellular space] => ADP [cytosol] + Phosphate [cytosol] + H+ [cytosol] + BET [cytosol]. Glycine betaine transport via ABC system (EC 3.A.1.12.-), encoded by WP_367366078.1 or (WP_367366079.1 and WP_367366079.1 and WP_367366078.1).
- H+ [extracellular space] + BET [extracellular space] <=> H+ [cytosol] + BET [cytosol]. Glycine betaine transport via proton symport, reversible (EC 2.A.1.6.-), encoded by WP_367366113.1.
- H2O [cytosol] => H2O [extracellular space]. H2Ot5, no gene assigned.
- Pb [cytosol] + H2O [cytosol] + ATP [cytosol] => Pb [extracellular space] + ADP [cytosol] + Phosphate [cytosol] + H+ [cytosol]. Lead (Pb+2) ABC transporter, encoded by WP_367365722.1 or WP_367366128.1 or WP_068805191.1 or WP_367366152.1.
- Glycine [extracellular space] + H+ [extracellular space] <=> Glycine [cytosol] + H+ [cytosol]. glycine transport in/out via proton symport (EC 2.A.3.1.-), encoded by WP_057784795.1.
- 10 NADH [cytosol] + 45 H+ [cytosol] + 10 Ubiquinone-8 [cytosol] <=> 10 NAD [cytosol] + 35 H+ [extracellular space] + 10 Ubiquinol-8 [cytosol]. NADH dehydrogenase (ubiquinone-8 & 3.5 protons), no gene assigned.
- L-Serine [extracellular space] + H+ [extracellular space] <=> L-Serine [cytosol] + H+ [cytosol]. SERt2 (EC 2.A.42.-.-), encoded by WP_057784795.1.
- H2O [cytosol] + ATP [cytosol] + Putrescine [extracellular space] => ADP [cytosol] + Phosphate [cytosol] + H+ [cytosol] + Putrescine [cytosol]. putrescine transport via ABC system (EC 3.6.3.31), no gene assigned.
- H2O [cytosol] + ATP [cytosol] + Hg2+ [cytosol] => Hg2+ [extracellular space] + ADP [cytosol] + Phosphate [cytosol] + H+ [cytosol]. Mercury (Hg+2) ABC transporter (periplasm), encoded by WP_367365722.1 or WP_367366128.1 or WP_068805191.1 or WP_367366152.1.
- Phosphate [extracellular space] + H2O [cytosol] + ATP [cytosol] => ADP [cytosol] + 2 Phosphate [cytosol] + H+ [cytosol]. phosphate-transporting ATPase (EC 3.6.3.27, 3.A.1.7.-, 7.3.2.1), encoded by WP_367365664.1 or WP_260266746.1 or WP_260274774.1 or WP_367365941.1 or WP_367365667.1 or WP_084254307.1 or WP_367365665.1 or WP_367365666.1.
- H2O [cytosol] + ATP [cytosol] + Calomide [extracellular space] <=> ADP [cytosol] + Phosphate [cytosol] + H+ [cytosol] + Calomide [cytosol]. Adenosylcobalamin transport via ABC system (periplasm) (EC 3.6.3.33), no gene assigned.
- H2O [cytosol] + ATP [cytosol] + Cd2+ [cytosol] => ADP [cytosol] + Phosphate [cytosol] + H+ [cytosol] + Cd2+ [extracellular space]. Cadmium-translocating P-type ATPase (EC 3.6.3.3, 3.6.3.46, 3.A.3.-.-), encoded by WP_367365722.1 or WP_367366128.1 or WP_068805191.1 or WP_367366152.1.
- Methanol [extracellular space] <=> Methanol [cytosol]. Methanol diffusion, no gene assigned.
- O2 [cytosol] + 4 H+ [cytosol] + 4 Fe2+ [cytosol] <=> 2 H2O [cytosol] + 4 fe3 [extracellular space]. ferric iron updtake (oxidizing), plasma membrane, no gene assigned.
- H2O [cytosol] + ATP [cytosol] + fe3 [extracellular space] => fe3 [cytosol] + ADP [cytosol] + Phosphate [cytosol] + H+ [cytosol]. ATP phosphohydrolase (ferric-ion-transporting) (EC 3.6.3.30, 7.2.2.e), no gene assigned.
- L-methionine R-oxide [extracellular space] + H2O [cytosol] + ATP [cytosol] => L-methionine R-oxide [cytosol] + ADP [cytosol] + Phosphate [cytosol] + H+ [cytosol]. L-methionine R-oxide transport via ABC system, encoded by (WP_068807136.1 or WP_057783842.1) and (WP_068807139.1 or WP_068808094.1).
- H2O [cytosol] + ATP [cytosol] + Spermidine [extracellular space] => ADP [cytosol] + Phosphate [cytosol] + H+ [cytosol] + Spermidine [cytosol]. spermidine transport via ABC system (EC 3.6.3.31), no gene assigned.
- ARSENOBETAINE [extracellular space] + H2O [cytosol] + ATP [cytosol] => ARSENOBETAINE [cytosol] + ADP [cytosol] + Phosphate [cytosol] + H+ [cytosol]. arsenobetaine transport in via ABC system, encoded by WP_367366079.1 and WP_367366079.1 and WP_367366078.1.
- Allantoin [extracellular space] + H+ [extracellular space] <=> H+ [cytosol] + Allantoin [cytosol]. allantoin transport in via proton symport, encoded by WP_068806471.1.
- Cytosine [extracellular space] + H+ [extracellular space] <=> H+ [cytosol] + Cytosine [cytosol]. cytosine transport in via proton symport, encoded by WP_068806471.1.
- Mg [extracellular space] + H2O [cytosol] + ATP [cytosol] => Mg [cytosol] + ADP [cytosol] + Phosphate [cytosol] + H+ [cytosol]. Mg2+-importing ATPase (EC 3.6.3.2, 7.2.2.m), no gene assigned.
- Mg [cytosol] <=> Mg [extracellular space]. magnesium transport in/out via permease (no H+) (EC 1.A.35.-.-), encoded by WP_057783259.1.
- Cu2+ [extracellular space] + H2O [cytosol] + ATP [cytosol] => Cu2+ [cytosol] + ADP [cytosol] + Phosphate [cytosol] + H+ [cytosol]. Copper transport via ABC system, encoded by WP_367365722.1 or WP_367366128.1 or WP_068805191.1 or WP_367366152.1.
- H2O [cytosol] + ATP [cytosol] + Cu2+ [cytosol] => ADP [cytosol] + Phosphate [cytosol] + Cu2+ [extracellular space] + H+ [cytosol]. Copper-transporting ATPase (EC 3.6.3.-, 3.6.3.4, 3.A.3.-.-), encoded by WP_367365722.1 or WP_367366128.1 or WP_068805191.1 or WP_367366152.1.
- Zn2+ [cytosol] + H+ [extracellular space] + K+ [extracellular space] <=> Zn2+ [extracellular space] + H+ [cytosol] + K+ [cytosol]. ZN2t4, encoded by WP_367365931.1.
- H2O [cytosol] + ATP [cytosol] + Zn2+ [extracellular space] => ADP [cytosol] + Phosphate [cytosol] + Zn2+ [cytosol] + H+ [cytosol]. zinc transport via ABC system (EC 3.A.1.15.-, 7.2.2.s), encoded by WP_068807074.1 or WP_057784914.1 or WP_367365591.1.

Subsystem: Transport